Thiamine metabolism in Acinetobacter baumannii Canada BC 5
Subsystem of AGORA2 Acinetobacter baumannii Canada BC 5, a genome-scale metabolic model of Acinetobacter baumannii Canada BC 5, version 2.01. It holds 13 reactions and 14 genes.

reaction | equation | compartment | EC | gene rule | PMID
AHMMPS: 4-amino-5-hydroxymethyl-2-methylpyrimidine synthetase | 5-amino-1-(5-phospho-D-ribosyl)imidazole + H2O -> 4-Amino-5-hydroxymethyl-2-methylpyrimidine + glycolaldehyde + 0.5 O2 + phosphate | cytosol | - | ACINBC5_RS22160 | -
HMPK1: hydroxymethylpyrimidine kinase (ATP) | 4-Amino-5-hydroxymethyl-2-methylpyrimidine + ATP -> 4-Amino-2-methyl-5-phosphomethylpyrimidine + ADP + H+ | cytosol | 2.7.1.49 | ACINBC5_RS06435 | -
PMPK: phosphomethylpyrimidine kinase | 4-Amino-2-methyl-5-phosphomethylpyrimidine + ATP -> 2-Methyl-4-amino-5-hydroxymethylpyrimidine diphosphate + ADP | cytosol | 2.7.4.7 | 903895.3.301_18.peg | -
TMPPP: thiamine-phosphate diphosphorylase | 2-Methyl-4-amino-5-hydroxymethylpyrimidine diphosphate + 4-Methyl-5-(2-phosphoethyl)-thiazole + H+ -> Diphosphate + Thiamin monophosphate | cytosol | 2.5.1.3 | ACINBC5_RS15605 | -
TMPK: thiamine-phosphate kinase | ATP + Thiamin monophosphate -> ADP + Thiamine diphosphate | cytosol | 2.7.4.16 | ACINBC5_RS20245 | -
TMPPP_1: Thiamine-phosphate diphosphorylase | 2-Methyl-4-amino-5-hydroxymethylpyrimidine diphosphate + 4-Methyl-5-[2-(phosphonooxy)ethyl]-1,3-thiazole-2-carboxylate + 2 H+ <-> CO2 + Diphosphate + Thiamin monophosphate | cytosol | - | 903895.3.2231_5.peg | -
AMPMS2: 4-amino-2-methyl-5-phosphomethylpyrimidine synthetase | 5-amino-1-(5-phospho-D-ribosyl)imidazole + H2O + NAD+ -> 4-Amino-2-methyl-5-phosphomethylpyrimidine + 2 Formate + 3 H+ + NADH | cytosol | - | - | -
AMPMS3: 4-amino-2-methyl-5-phosphomethylpyrimidine synthetase | 5-amino-1-(5-phospho-D-ribosyl)imidazole + S-Adenosyl-L-methionine -> 4-Amino-2-methyl-5-phosphomethylpyrimidine + carbon monoxide + 5-Deoxyadenosine + Formate + 2 H+ + L-methionine | cytosol | - | 903895.3.3590_16.peg | -
GLYO: Glycine oxidase | Glycine + O2 -> Hydrogen peroxide + Iminoglycine | cytosol | 1.4.3.19 | 903895.3.378.peg | -
DXYTST: Thiazole synthase | 1-deoxy-D-xylulose 5-phosphate + Iminoglycine + Thiocarboxy-[ThiS protein] <-> 2-[(2R,5Z)-2-Carboxy-4-methylthiazol-5(2H)-ylidene]ethyl phosphate + 2 H2O + H+ + [ThiS protein] | cytosol | - | 903895.3.1964.peg | -
GLYO1: Glycine oxidase | Glycine + H2O + O2 -> glyoxylate + Hydrogen peroxide + Ammonium | cytosol | 1.4.3.19, 1.4.3.3 | ACINBC5_RS06830 | -
HETZK: hydroxyethylthiazole kinase | 4-Methyl-5-(2-hydroxyethyl)-thiazole + ATP -> 4-Methyl-5-(2-phosphoethyl)-thiazole + ADP + H+ | cytosol | 2.7.1.50 | ACINBC5_RS13350 | -
THZPSN: thiazole phosphate synthesis | ATP + L-cysteine + 1-deoxy-D-xylulose 5-phosphate + L-tyrosine -> 4-Hydroxy-benzyl alcohol + 4-Methyl-5-(2-phosphoethyl)-thiazole + L-alanine + AMP + CO2 + H2O + H+ + Diphosphate | cytosol | - | unknown gene and ACINBC5_RS14300 and ACINBC5_RS09915 and ACINBC5_RS14305 and unknown genes | -